Lactobacillus rhamnosus strain 541_LRHA (Tjmoutinho/Lactobacillus): Fatty acid elongation
Organism: Lacticaseibacillus rhamnosus
6 reactions and 1 gene.
The model file names no subsystems; reactions are grouped by the subsystem or pathway that their identifiers have in BiGG, VMH, KEGG or MetaCyc, so a group may be only a fragment of its pathway.

reaction | equation | compartment | EC | gene rule | PMID
rxn03248_c: Hexanoyl-CoA:acetyl-CoA C-acyltransferase | Acetyl-CoA + Hexanoyl-CoA <-> CoA + 3-Oxooctanoyl-CoA | cytosol | 2.3.1.16 | 47715__SBML_DOTkSBML_DOT__peg_._969 | -
rxn02680_c: Octanoyl-CoA:acetyl-CoA C-acyltransferase | Acetyl-CoA + Octanoyl-CoA <-> CoA + 3-Oxodecanoyl-CoA | cytosol | 2.3.1.16 | 47715__SBML_DOTkSBML_DOT__peg_._969 | -
rxn02804_c: myristoyl-CoA:acetylCoA C-myristoyltransferase | Acetyl-CoA + Myristoyl-CoA <-> CoA + 3-Oxopalmitoyl-CoA | cytosol | 2.3.1.155, 2.3.1.16 | 47715__SBML_DOTkSBML_DOT__peg_._969 | -
rxn03243_c: Decanoyl-CoA:acetyl-CoA C-acyltransferase | Acetyl-CoA + Decanoyl-CoA <-> CoA + 3-Oxododecanoyl-CoA | cytosol | 2.3.1.16 | 47715__SBML_DOTkSBML_DOT__peg_._969 | -
rxn00874_c: butanoyl-CoA:acetyl-CoA C-butanoyltransferase | Acetyl-CoA + Butyryl-CoA <-> CoA + 3-Oxohexanoyl-CoA | cytosol | 2.3.1.16, 2.3.1.9 | 47715__SBML_DOTkSBML_DOT__peg_._969 or 47715__SBML_DOTkSBML_DOT__peg_._969 | -
rxn06510_c: Lauroyl-CoA:acetyl-CoA C-acyltransferase | Acetyl-CoA + Lauroyl-CoA <-> CoA + 3-Oxotetradecanoyl-CoA | cytosol | 2.3.1.16 | 47715__SBML_DOTkSBML_DOT__peg_._969 | -